One subsystem of recon (ImNotaGit/MTA), a genome-scale metabolic model of Homo sapiens: 18 reactions and 15 genes.

1. glucose 6-phosphate dehydrogenase, endoplasmic reticulum
   D-Glucose 6-phosphate + NADP+ <-> 6-phospho-D-glucono-1,5-lactone + H+ + NADPH  (endoplasmic reticulum)
   Genes: H6PD

2. 6-phosphogluconolactonase, endoplasmic reticulum, EC 3.1.1.31
   6-phospho-D-glucono-1,5-lactone + H2O -> 6-Phospho-D-gluconate + H+  (endoplasmic reticulum)
   Genes: H6PD

3. phosphogluconate dehydrogenase, endoplasmic reticulum, EC 1.1.1.351, 1.1.1.44
   6-Phospho-D-gluconate + NADP+ -> CO2 + NADPH + D-Ribulose 5-phosphate  (endoplasmic reticulum)

4. glucose-6-phosphate dehydrogenase, endoplasmic reticulum
   D-Glucose 6-phosphate + NAD+ <-> 6-phospho-D-glucono-1,5-lactone + H+ + NADH  (endoplasmic reticulum)
   Genes: H6PD

5. ribokinase, EC 2.7.1.15
   ATP + D-Ribose -> ADP + H+ + alpha-D-Ribose 5-phosphate  (cytosol)
   Genes: RBKS

6. phosphoribosylpyrophosphate synthetase, EC 2.7.6.1
   ATP + alpha-D-Ribose 5-phosphate <-> AMP + H+ + 5-Phospho-alpha-D-ribose 1-diphosphate  (cytosol)
   Genes: (PRPS1L1) or (PRPS1) or (PRPS1L1) or (PRPS2)

7. transketolase, EC 2.2.1.1
   alpha-D-Ribose 5-phosphate + D-Xylulose 5-phosphate <-> Glyceraldehyde 3-phosphate + Sedoheptulose 7-phosphate  (cytosol)
   Genes: (TKT) or (TKTL2) or (TKTL1)

8. transaldolase, EC 2.2.1.2
   Glyceraldehyde 3-phosphate + Sedoheptulose 7-phosphate <-> D-Erythrose 4-phosphate + D-Fructose 6-phosphate  (cytosol)
   Genes: TALDO1

9. transketolase, EC 2.2.1.1
   D-Erythrose 4-phosphate + D-Xylulose 5-phosphate <-> D-Fructose 6-phosphate + Glyceraldehyde 3-phosphate  (cytosol)
   Genes: (TKT) or (TKTL2) or (TKTL1)

10. phosphopentomutase, EC 5.4.2, 5.4.2.2, 5.4.2.7
   alpha-D-Ribose 1-phosphate <-> alpha-D-Ribose 5-phosphate  (cytosol)
   Genes: PGM1

11. ribose-5-phosphate isomerase, EC 5.3.1.6
   alpha-D-Ribose 5-phosphate <-> D-Ribulose 5-phosphate  (cytosol)
   Genes: RPIA

12. ribulose 5-phosphate 3-epimerase, EC 5.1.3.1
   D-Ribulose 5-phosphate <-> D-Xylulose 5-phosphate  (cytosol)
   Genes: (RPE) or (RPE)

13. Deoxyribokinase, EC 2.7.1.15
   ATP + Deoxyribose -> 2-Deoxy-D-ribose 5-phosphate + ADP + H+  (cytosol)
   Genes: RBKS

14. deoxyribose-phosphate aldolase, EC 4.1.2.4
   2-Deoxy-D-ribose 5-phosphate -> Acetaldehyde + Glyceraldehyde 3-phosphate  (cytosol)

15. glucose 6-phosphate dehydrogenase, EC 1.1.1.363, 1.1.1.49
   D-Glucose 6-phosphate + NADP+ <-> 6-phospho-D-glucono-1,5-lactone + H+ + NADPH  (cytosol)
   Genes: G6PD

16. 6-phosphogluconolactonase, EC 3.1.1.31
   6-phospho-D-glucono-1,5-lactone + H2O -> 6-Phospho-D-gluconate + H+  (cytosol)
   Genes: PGLS

17. phosphogluconate dehydrogenase, EC 1.1.1.351, 1.1.1.44
   6-Phospho-D-gluconate + NADP+ -> CO2 + NADPH + D-Ribulose 5-phosphate  (cytosol)
   Genes: PGD

18. glucose-6-phosphate dehydrogenase, endoplasmic reticulum, EC 1.1.1.363, 1.1.1.388
   D-Glucose 6-phosphate + NAD+ -> 6-phospho-D-glucono-1,5-lactone + H+ + NADH  (endoplasmic reticulum)
   Genes: H6PD

Genes: PGD, H6PD, TALDO1, RBKS, TKT, TKTL2, TKTL1, PRPS1L1, PRPS1, PRPS2, RPE, PGM1, RPIA, G6PD, PGLS

Subsystem: Pentose Phosphate Pathway